One subsystem of SRR9220358.asm1 (Gibbons-Lab/2021_microbiome_course_data), a genome-scale metabolic model of an organism or community that the file does not name: 23 reactions and 28 genes.
The model file names no subsystems; reactions are grouped by the subsystem or pathway that their identifiers have in BiGG, VMH, KEGG or MetaCyc, so a group may be only a fragment of its pathway.

1. GABA transport via ABC system  periplasm
   4-Aminobutanoate [periplasm] + ATP [cytosol] + H2O [cytosol] -> 4-Aminobutanoate [cytosol] + ADP [cytosol] + H+ [cytosol] + Phosphate [cytosol]
   Genes: k141_76_35 and k141_76_445 and k141_76_750

2. L Alaninylglutamate  LalaLglu  transport via ABC system  periplasm
   L-alanine-L-glutamate [periplasm] + ATP [cytosol] + H2O [cytosol] -> L-alanine-L-glutamate [cytosol] + ADP [cytosol] + H+ [cytosol] + Phosphate [cytosol]
   Genes: k141_28_2 and k141_28_3 and k141_28_4 and k141_28_5 and k141_28_6

3. L Alaninylhistidine  Ala His  transport via ABC system  periplasm
   L alaninylhistidine [periplasm] + ATP [cytosol] + H2O [cytosol] -> ADP [cytosol] + L alaninylhistidine [cytosol] + H+ [cytosol] + Phosphate [cytosol]
   Genes: k141_28_2 and k141_28_3 and k141_28_4 and k141_28_5 and k141_28_6

4. L Alaninylleucine  Ala Leu  transport via ABC system  periplasm
   L alaninylleucine [periplasm] + ATP [cytosol] + H2O [cytosol] -> ADP [cytosol] + L alaninylleucine [cytosol] + H+ [cytosol] + Phosphate [cytosol]
   Genes: k141_28_2 and k141_28_3 and k141_28_4 and k141_28_5 and k141_28_6

5. L Alaninylthreonine  Ala thr  transport via ABC system  periplasm
   L alaninylthreonine [periplasm] + ATP [cytosol] + H2O [cytosol] -> ADP [cytosol] + L alaninylthreonine [cytosol] + H+ [cytosol] + Phosphate [cytosol]
   Genes: k141_28_2 and k141_28_3 and k141_28_4 and k141_28_5 and k141_28_6

6. L Alaninyltryptophan  Ala Trp  transport via ABC system  periplasm
   L alaninyltryptophan [periplasm] + ATP [cytosol] + H2O [cytosol] -> ADP [cytosol] + L alaninyltryptophan [cytosol] + H+ [cytosol] + Phosphate [cytosol]
   Genes: k141_28_2 and k141_28_3 and k141_28_4 and k141_28_5 and k141_28_6

7. Carnosine transport via ABC system  periplasm
   ATP [cytosol] + L-Carnosine [periplasm] + H2O [cytosol] -> ADP [cytosol] + L-Carnosine [cytosol] + H+ [cytosol] + Phosphate [cytosol]
   Genes: k141_28_2 and k141_28_3 and k141_28_4 and k141_28_5 and k141_28_6

8. D Ornithine transport via ABC system  periplasm
   ATP [cytosol] + H2O [cytosol] + D-Ornithine [periplasm] -> ADP [cytosol] + H+ [cytosol] + D-Ornithine [cytosol] + Phosphate [cytosol]
   Genes: k141_53_71 and k141_53_72 and k141_53_73 and k141_76_745

9. D valine transport via ABC system  periplasm
   ATP [cytosol] + H2O [cytosol] + D Valine [periplasm] -> ADP [cytosol] + H+ [cytosol] + Phosphate [cytosol] + D Valine [cytosol]
   Genes: k141_20_68 and k141_20_73 and k141_20_74 and k141_20_75 and k141_20_76

10. L Glycinylglutamine  Gly Gln  transport via ABC system  periplasm
   ATP [cytosol] + L glycinylglutamine [periplasm] + H2O [cytosol] -> ADP [cytosol] + L glycinylglutamine [cytosol] + H+ [cytosol] + Phosphate [cytosol]
   Genes: k141_28_2 and k141_28_3 and k141_28_4 and k141_28_5 and k141_28_6

11. L Glycinylglutamate  Gly Glu  transport via ABC system  periplasm
   ATP [cytosol] + L glycinylglutamate [periplasm] + H2O [cytosol] -> ADP [cytosol] + L glycinylglutamate [cytosol] + H+ [cytosol] + Phosphate [cytosol]
   Genes: k141_28_2 and k141_28_3 and k141_28_4 and k141_28_5 and k141_28_6

12. L Glycinilglycine  Gly Gly  transport via ABC system  periplasm
   ATP [cytosol] + Glycylglycine [periplasm] + H2O [cytosol] -> ADP [cytosol] + Glycylglycine [cytosol] + H+ [cytosol] + Phosphate [cytosol]
   Genes: k141_28_2 and k141_28_3 and k141_28_4 and k141_28_5 and k141_28_6

13. L Glycinylmethionine  Gly Met  transport via ABC system  periplasm
   ATP [cytosol] + L Glycinylmethionine [periplasm] + H2O [cytosol] -> ADP [cytosol] + L Glycinylmethionine [cytosol] + H+ [cytosol] + Phosphate [cytosol]
   Genes: k141_28_2 and k141_28_3 and k141_28_4 and k141_28_5 and k141_28_6

14. L Glycinilphenylalanin  Gly Phe  transport via ABC system  periplasm
   ATP [cytosol] + Glycylphenylalanine [periplasm] + H2O [cytosol] -> ADP [cytosol] + Glycylphenylalanine [cytosol] + H+ [cytosol] + Phosphate [cytosol]
   Genes: k141_28_2 and k141_28_3 and k141_28_4 and k141_28_5 and k141_28_6

15. L Glycinylserine  Gly Ser  transport via ABC system  periplasm
   ATP [cytosol] + L glycinylserine [periplasm] + H2O [cytosol] -> ADP [cytosol] + L glycinylserine [cytosol] + H+ [cytosol] + Phosphate [cytosol]
   Genes: k141_28_2 and k141_28_3 and k141_28_4 and k141_28_5 and k141_28_6

16. L Histidinylglycine  His Gly  transport via ABC system  periplasm
   ATP [cytosol] + H2O [cytosol] + L histidinylglycine [periplasm] -> ADP [cytosol] + H+ [cytosol] + L histidinylglycine [cytosol] + Phosphate [cytosol]
   Genes: k141_28_2 and k141_28_3 and k141_28_4 and k141_28_5 and k141_28_6

17. L Histidinylhistidine  His His  transport via ABC system  periplasm
   ATP [cytosol] + H2O [cytosol] + L histidinylhistidine [periplasm] -> ADP [cytosol] + H+ [cytosol] + L histidinylhistidine [cytosol] + Phosphate [cytosol]
   Genes: k141_28_2 and k141_28_3 and k141_28_4 and k141_28_5 and k141_28_6

18. L leucylleucine  leuleu  transport via ABC system  periplasm
   ATP [cytosol] + H2O [cytosol] + Leucylleucine [periplasm] -> ADP [cytosol] + H+ [cytosol] + Leucylleucine [cytosol] + Phosphate [cytosol]
   Genes: k141_28_2 and k141_28_3 and k141_28_4 and k141_28_5 and k141_28_6

19. Phenylacetaldehyde transport via ABC system  periplasm
   ATP [cytosol] + H2O [cytosol] + Phenylacetaldehyde [periplasm] -> ADP [cytosol] + H+ [cytosol] + Phenylacetaldehyde [cytosol] + Phosphate [cytosol]
   Genes: k141_76_687

20. Phenyl ethylamine transport via ABC system  periplasm
   ATP [cytosol] + H2O [cytosol] + Phenethylamine [periplasm] -> ADP [cytosol] + H+ [cytosol] + Phenethylamine [cytosol] + Phosphate [cytosol]
   Genes: k141_76_687

21. Siroheme transport via ABC system  periplasm to cytosol
   ATP [cytosol] + H2O [cytosol] + Siroheme [periplasm] -> ADP [cytosol] + H+ [cytosol] + Phosphate [cytosol] + Siroheme [cytosol]
   Genes: k141_130_8 and k141_20_13 and k141_20_14 and k141_20_18

22. Urea transport via ABC system (periplasm)
   ATP [cytosol] + H2O [cytosol] + Urea [periplasm] -> ADP [cytosol] + H+ [cytosol] + Phosphate [cytosol] + Urea [cytosol]
   Genes: k141_20_73 and k141_20_75 and k141_20_76
   Rhea 32803, 32804; MetaNetX MNXR105155

23. Pentanesulfonate transport via ABC system  periplasm
   ATP [cytosol] + H2O [cytosol] + Pentanesulfonate [periplasm] -> ADP [cytosol] + H+ [cytosol] + Pentanesulfonate [cytosol] + Phosphate [cytosol]
   Genes: (k141_69_132 and k141_69_133 and k141_69_134) or (k141_76_608 and k141_76_610 and k141_76_611)
   MetaNetX MNXR105297

Subsystem: Transport, ABC system